Pathway: Microbial metabolism in diverse environments - Clostridioides difficile 630
KEGG pathway pdc01120
Organism: Clostridioides difficile 630 (Prokaryotes > Bacteria > Clostridia > Clostridioides)
Projected from a reference pathway through KEGG orthologs, so not all of it need apply to this organism.
Class: Pathway map

## Reductive acetyl-CoA pathway (Wood-Ljungdahl pathway) (module M00377, complete in this genome)
(1) CO2 <=> CO. CO + H2O + 2 Oxidized ferredoxin <=> CO2 + 2 Reduced ferredoxin + 2 H+ (R07157, EC 1.2.7.4). Catalysed by anaerobic carbon-monoxide dehydrogenase iron sulfur subunit: CDIF630_00297; anaerobic carbon-monoxide dehydrogenase catalytic subunit: CDIF630_00296, cooS (CDIF630_00832).
(2) From the substrate of step 1: CO2 <=> Formate. CO2 + Hydrogen <=> Formate (R12754, EC 1.17.98.5). Catalysed by formate dehydrogenase (hydrogenase) / hydrogen-dependent carbon dioxide reductase: fdhF (CDIF630_03619); iron hydrogenase HydA2: hydA (CDIF630_03615).
(3) Formate + Tetrahydrofolate <=> 10-Formyltetrahydrofolate. Tetrahydrofolate + Formate + ATP <=> ADP + Orthophosphate + 10-Formyltetrahydrofolate (R00943, EC 6.3.4.3). Catalysed by formate--tetrahydrofolate ligase: fhs (CDIF630_00834).
(4) 10-Formyltetrahydrofolate <=> 5,10-Methenyltetrahydrofolate. 5,10-Methenyltetrahydrofolate + H2O <=> 10-Formyltetrahydrofolate + H+ (R01655, EC 3.5.4.9). Catalysed by methylenetetrahydrofolate dehydrogenase (NADP+) / methenyltetrahydrofolate cyclohydrolase: folD (CDIF630_00836).
(5) 5,10-Methenyltetrahydrofolate <=> 5,10-Methylenetetrahydrofolate. 5,10-Methylenetetrahydrofolate + NADP+ <=> 5,10-Methenyltetrahydrofolate + NADPH (R01220, EC 1.5.1.5). Catalysed by methylenetetrahydrofolate dehydrogenase (NADP+) / methenyltetrahydrofolate cyclohydrolase: folD.
(6) 5,10-Methylenetetrahydrofolate <=> 5-Methyltetrahydrofolate. 5-Methyltetrahydrofolate + NAD+ <=> 5,10-Methylenetetrahydrofolate + NADH + H+ (R07168, EC 1.5.1.54). Catalysed by methylenetetrahydrofolate reductase (NADH): metF (CDIF630_00838).
(7) CO + 5-Methyltetrahydrofolate <=> Tetrahydrofolate + Acetyl-CoA. 5-Methyltetrahydrofolate + Co(I) corrinoid protein + H+ <=> Methyl-Co(III) corrinoid protein + Tetrahydrofolate (R02289, EC 2.1.1.258). Catalysed by 5-methyltetrahydrofolate corrinoid/iron sulfur protein methyltransferase: acsE (CDIF630_00843). Then: Acetyl-CoA + Co(I) corrinoid protein + H+ <=> CO + Methyl-Co(III) corrinoid protein + CoA (R08433, EC 2.3.1.169). Catalysed by acetyl-CoA synthase: cdhC (CDIF630_00844). Alternatively: Tetrahydrofolate + Acetyl-CoA <=> 5-Methyltetrahydrofolate + CoA + CO (R10243, EC 2.1.1.258, 2.3.1.169). Catalysed by acetyl-CoA decarbonylase/synthase, CODH/ACS complex subunit delta: acsD (CDIF630_00841); acetyl-CoA decarbonylase/synthase, CODH/ACS complex subunit gamma: acsC (CDIF630_00842); acetyl-CoA synthase: cdhC; 5-methyltetrahydrofolate corrinoid/iron sulfur protein methyltransferase: acsE.

## Pentose phosphate pathway, non-oxidative phase, fructose-6P => ribose-5P (module M00007, complete in this genome)
(1) D-Fructose 6-phosphate + D-Glyceraldehyde 3-phosphate <=> D-Erythrose 4-phosphate + D-Xylulose 5-phosphate (R01067, EC 2.2.1.1). Catalysed by transketolase: tkt'1 (CDIF630_02559), tkt1 (CDIF630_02560), tkt'2 (CDIF630_03770), tkt2 (CDIF630_03771).
(2) D-Erythrose 4-phosphate + D-Fructose 6-phosphate <=> Sedoheptulose 7-phosphate + D-Glyceraldehyde 3-phosphate. Sedoheptulose 7-phosphate + D-Glyceraldehyde 3-phosphate <=> D-Erythrose 4-phosphate + D-Fructose 6-phosphate (R08575, EC 2.2.1.2). Catalysed by transaldolase: tal2 (CDIF630_02567).
(3) Sedoheptulose 7-phosphate + D-Glyceraldehyde 3-phosphate <=> D-Ribose 5-phosphate + D-Xylulose 5-phosphate (R01641, EC 2.2.1.1). Catalysed by transketolase: tkt'1, tkt1, tkt'2, tkt2.
(4) D-Xylulose 5-phosphate <=> D-Ribulose 5-phosphate. D-Ribulose 5-phosphate <=> D-Xylulose 5-phosphate (R01529, EC 5.1.3.1). Catalysed by ribulose-phosphate 3-epimerase: rpe1 (CDIF630_02557), rpe2 (CDIF630_02828).
(5) D-Ribulose 5-phosphate <=> D-Ribose 5-phosphate. D-Ribose 5-phosphate <=> D-Ribulose 5-phosphate (R01056, EC 5.3.1.6). Catalysed by ribose 5-phosphate isomerase B: rpiB1 (CDIF630_02558), rpiB2 (CDIF630_03791).

## Phosphate acetyltransferase-acetate kinase pathway, acetyl-CoA => acetate (module M00579, complete in this genome)
(1) Acetyl-CoA <=> Acetyl phosphate. Acetyl-CoA + Orthophosphate <=> CoA + Acetyl phosphate (R00230, EC 2.3.1.8). Catalysed by putative phosphotransacetylase: eutD (CDIF630_02124), CDIF630_02937.
(2) Acetyl phosphate <=> Acetate. ATP + Acetate <=> ADP + Acetyl phosphate (R00315, EC 2.7.2.1). Catalysed by acetate kinase: ackA (CDIF630_01323).

## Reductive pentose phosphate cycle (Calvin cycle) (module M00165, partly present)
(1) CO2 + D-Ribulose 1,5-bisphosphate <=> 3-Phospho-D-glycerate. Reaction R00024. No gene is listed for this step.
(2) 3-Phospho-D-glycerate <=> 3-Phospho-D-glyceroyl phosphate. ATP + 3-Phospho-D-glycerate <=> ADP + 3-Phospho-D-glyceroyl phosphate (R01512, EC 2.7.2.3). Catalysed by phosphoglycerate kinase: pgk (CDIF630_03465).
(3) 3-Phospho-D-glyceroyl phosphate <=> D-Glyceraldehyde 3-phosphate. D-Glyceraldehyde 3-phosphate + Orthophosphate + NAD+ <=> 3-Phospho-D-glyceroyl phosphate + NADH + H+ (R01061, EC 1.2.1.12, 1.2.1.59). Catalysed by glyceraldehyde 3-phosphate dehydrogenase (phosphorylating): gapA (CDIF630_03466); glyceraldehyde-3-phosphate dehydrogenase (NAD(P)+) (phosphorylating): gapB (CDIF630_01964). Alternatively: D-Glyceraldehyde 3-phosphate + Orthophosphate + NADP+ <=> 3-Phospho-D-glyceroyl phosphate + NADPH + H+ (R01063, EC 1.2.1.59). Catalysed by glyceraldehyde-3-phosphate dehydrogenase (NAD(P)+) (phosphorylating): gapB.
(4) D-Glyceraldehyde 3-phosphate <=> Glycerone phosphate (R01015, EC 5.3.1.1). Catalysed by triosephosphate isomerase (TIM): tpi (CDIF630_03464).
(5) D-Glyceraldehyde 3-phosphate + Glycerone phosphate <=> D-Fructose 1,6-bisphosphate. D-Fructose 1,6-bisphosphate <=> Glycerone phosphate + D-Glyceraldehyde 3-phosphate (R01068, EC 4.1.2.13). Catalysed by fructose-bisphosphate aldolase, class II: fba (CDIF630_00531), gatY2 (CDIF630_03420).
(6) D-Fructose 1,6-bisphosphate <=> D-Fructose 6-phosphate. D-Fructose 1,6-bisphosphate + H2O <=> D-Fructose 6-phosphate + Orthophosphate (R00762, EC 3.1.3.11). Catalysed by fructose-1,6-bisphosphatase III: fbp (CDIF630_01340).
(7) D-Fructose 6-phosphate + D-Glyceraldehyde 3-phosphate <=> D-Erythrose 4-phosphate + D-Xylulose 5-phosphate. Reaction R01067 (tkt'1, tkt1, tkt'2, tkt2), as in step 1 of module M00007.
(8) D-Erythrose 4-phosphate + Glycerone phosphate <=> Sedoheptulose 1,7-bisphosphate. Sedoheptulose 1,7-bisphosphate <=> Glycerone phosphate + D-Erythrose 4-phosphate (R01829, EC 4.1.2.13). Catalysed by fructose-bisphosphate aldolase, class II: fba, gatY2.
(9) From the product of step 7: D-Erythrose 4-phosphate + D-Fructose 6-phosphate <=> Sedoheptulose 7-phosphate + D-Glyceraldehyde 3-phosphate. Reaction R08575 (tal2), as in step 2 of module M00007.
(10) From the product of step 8: Sedoheptulose 1,7-bisphosphate <=> Sedoheptulose 7-phosphate. Reaction R01845. No gene is listed for this step.
(11) Sedoheptulose 7-phosphate + D-Glyceraldehyde 3-phosphate <=> D-Ribose 5-phosphate + D-Xylulose 5-phosphate. Reaction R01641 (tkt'1, tkt1, tkt'2, tkt2), as in step 3 of module M00007.
(12) D-Ribose 5-phosphate <=> D-Ribulose 5-phosphate. Reaction R01056 (rpiB1, rpiB2), as in step 5 of module M00007.
(13) From the product of step 11: D-Xylulose 5-phosphate <=> D-Ribulose 5-phosphate. Reaction R01529 (rpe1, rpe2), as in step 4 of module M00007.
(14) D-Ribulose 5-phosphate <=> D-Ribulose 1,5-bisphosphate. Reaction R01523. No gene is listed for this step.

## Reductive citrate cycle (Arnon-Buchanan cycle) (module M00173, partly present)
(1) Acetyl-CoA <=> Pyruvate. 2 Reduced ferredoxin + Acetyl-CoA + CO2 + 2 H+ <=> 2 Oxidized ferredoxin + Pyruvate + CoA (R01196, EC 1.2.7.1, 1.2.7.11). Catalysed by 2-oxoglutarate/2-oxoacid ferredoxin oxidoreductase subunit alpha: vorB1 (CDIF630_00231), vorB2 (CDIF630_02431), vorB3 (CDIF630_02671); 2-oxoglutarate/2-oxoacid ferredoxin oxidoreductase subunit beta: vorA1 (CDIF630_00232), vorA2 (CDIF630_02430), vorA3 (CDIF630_02670); pyruvate-ferredoxin/flavodoxin oxidoreductase: pfo (CDIF630_02936). Alternatively: Pyruvate + CoA + Oxidized flavodoxin <=> Acetyl-CoA + CO2 + Reduced flavodoxin (R10866, EC 1.2.8.1). Catalysed by pyruvate-ferredoxin/flavodoxin oxidoreductase: pfo.
(2) Pyruvate <=> Phosphoenolpyruvate. ATP + Pyruvate + Orthophosphate <=> AMP + Phosphoenolpyruvate + Diphosphate (R00206, EC 2.7.9.1). Catalysed by pyruvate, orthophosphate dikinase: ppdK (CDIF630_02652).
(3) Phosphoenolpyruvate <=> Oxaloacetate. Reaction R00345. No gene is listed for this step.
Alternative to steps 2-3: Pyruvate <=> Oxaloacetate. ATP + Pyruvate + HCO3- <=> ADP + Orthophosphate + Oxaloacetate (R00344, EC 6.4.1.1). Catalysed by pyruvate carboxylase: pycA (CDIF630_00083).
(4) Oxaloacetate <=> (S)-Malate. Reaction R00342. No gene is listed for this step.
(5) (S)-Malate <=> Fumarate. (S)-Malate <=> Fumarate + H2O (R01082, EC 4.2.1.2). Catalysed by fumarate hydratase subunit alpha: fumA (CDIF630_01139); fumarate hydratase subunit beta: fumB (CDIF630_01140).
(6) Fumarate <=> Succinate. Reaction R02164 or R00402. No gene is listed for this step.
(7) Succinate <=> Succinyl-CoA. Reaction R00405. No gene is listed for this step.
(8) Succinyl-CoA <=> 2-Oxoglutarate. 2 Reduced ferredoxin + Succinyl-CoA + CO2 + 2 H+ <=> 2 Oxidized ferredoxin + 2-Oxoglutarate + CoA (R01197, EC 1.2.7.11, 1.2.7.3). Catalysed by 2-oxoglutarate/2-oxoacid ferredoxin oxidoreductase subunit alpha: vorB1, vorB2, vorB3; 2-oxoglutarate/2-oxoacid ferredoxin oxidoreductase subunit beta: vorA1, vorA2, vorA3; 2-oxoglutarate ferredoxin oxidoreductase subunit delta: vorC1 (CDIF630_00230), vorC2 (CDIF630_02432), vorC3 (CDIF630_02672); 2-oxoglutarate ferredoxin oxidoreductase subunit gamma: vorA'1 (CDIF630_00233), vorA'2 (CDIF630_02429), vorA'3 (CDIF630_02669).
(9) 2-Oxoglutarate <=> Isocitrate. Reaction R00267. No gene is listed for this step.
(10) Isocitrate <=> cis-Aconitate. Isocitrate <=> cis-Aconitate + H2O (R01900, EC 4.2.1.3). Catalysed by aconitate hydratase A / 2-methylisocitrate dehydratase: acnB (CDIF630_00952).
(11) cis-Aconitate <=> Citrate. Citrate <=> cis-Aconitate + H2O (R01325, EC 4.2.1.3). Catalysed by aconitate hydratase A / 2-methylisocitrate dehydratase: acnB.
(12) Citrate <=> (3S)-Citryl-CoA. Reaction R01322. No gene is listed for this step.
(13) (3S)-Citryl-CoA <=> Oxaloacetate + Acetyl-CoA. Reaction R00354. No gene is listed for this step.

## Pentose phosphate pathway (Pentose phosphate cycle) (module M00004, partly present)
(1) beta-D-Glucose 6-phosphate <=> D-Glucono-1,5-lactone 6-phosphate. Reaction R02736 or R10907. No gene is listed for this step.
(2) D-Glucono-1,5-lactone 6-phosphate <=> 6-Phospho-D-gluconate. Reaction R02035. No gene is listed for this step.
(3) 6-Phospho-D-gluconate <=> D-Ribulose 5-phosphate. Reaction R01528 or R10221. No gene is listed for this step.
(4) D-Ribulose 5-phosphate <=> D-Xylulose 5-phosphate. Reaction R01529 (rpe1, rpe2), as in step 4 of module M00007.
(5) From the product of step 3: D-Ribulose 5-phosphate <=> D-Ribose 5-phosphate. Reaction R01056 (rpiB1, rpiB2), as in step 5 of module M00007.
(6) D-Ribose 5-phosphate + D-Xylulose 5-phosphate <=> Sedoheptulose 7-phosphate + D-Glyceraldehyde 3-phosphate. Reaction R01641 (tkt'1, tkt1, tkt'2, tkt2), as in step 3 of module M00007.
(7) Sedoheptulose 7-phosphate + D-Glyceraldehyde 3-phosphate <=> D-Erythrose 4-phosphate + D-Fructose 6-phosphate. Reaction R08575 (tal2), as in step 2 of module M00007.
(8) D-Erythrose 4-phosphate + D-Xylulose 5-phosphate <=> D-Fructose 6-phosphate + D-Glyceraldehyde 3-phosphate. Reaction R01067 (tkt'1, tkt1, tkt'2, tkt2), as in step 1 of module M00007.
(9) D-Fructose 6-phosphate <=> alpha-D-Glucose 6-phosphate. alpha-D-Glucose 6-phosphate <=> D-Fructose 6-phosphate (R13199, EC 5.3.1.9). Catalysed by glucose-6-phosphate isomerase: pgi (CDIF630_03585).
(10) alpha-D-Glucose 6-phosphate <=> beta-D-Glucose 6-phosphate (R02739, EC 5.3.1.9). Catalysed by glucose-6-phosphate isomerase: pgi.

## Semi-phosphorylative Entner-Doudoroff pathway, gluconate => glycerate-3P (module M00308, partly present)
(1) D-Gluconic acid <=> 2-Dehydro-3-deoxy-D-gluconate. Reaction R01538. No gene is listed for this step.
(2) 2-Dehydro-3-deoxy-D-gluconate <=> 2-Dehydro-3-deoxy-6-phospho-D-gluconate. ATP + 2-Dehydro-3-deoxy-D-gluconate <=> ADP + 2-Dehydro-3-deoxy-6-phospho-D-gluconate (R01541, EC 2.7.1.45). Catalysed by 2-dehydro-3-deoxygluconokinase: CDIF630_03964.
(3) 2-Dehydro-3-deoxy-6-phospho-D-gluconate <=> D-Glyceraldehyde 3-phosphate + Pyruvate (R05605, EC 4.1.2.14). Catalysed by 2-dehydro-3-deoxyphosphogluconate aldolase / (4S)-4-hydroxy-2-oxoglutarate aldolase: CDIF630_03949.
(4) D-Glyceraldehyde 3-phosphate <=> 3-Phospho-D-glyceroyl phosphate. Reaction R01061 (gapA, gapB), as in step 3 of module M00165. Alternatively: Reaction R01063 (gapB), as in step 3 of module M00165.
(5) 3-Phospho-D-glyceroyl phosphate <=> 3-Phospho-D-glycerate. Reaction R01512 (pgk), as in step 2 of module M00165.

## Further reactions
Acetyl-CoA <=> Malonyl-CoA. ATP + Acetyl-CoA + HCO3- <=> ADP + Orthophosphate + Malonyl-CoA (R00742, EC 6.4.1.2). Catalysed by acetyl-CoA carboxylase, biotin carboxylase subunit: accC (CDIF630_02142); acetyl-CoA carboxylase carboxyl transferase subunit alpha: accA (CDIF630_02140); acetyl-CoA carboxylase carboxyl transferase subunit beta: accD (CDIF630_02141); acetyl-CoA carboxylase biotin carboxyl carrier protein: accB (CDIF630_02143).
Propenoyl-CoA <=> Propanoyl-CoA. Propanoyl-CoA + NADP+ <=> Propenoyl-CoA + NADPH + H+ (R00919, EC 1.3.1.-). Catalysed by acrylyl-CoA reductase (NADPH): CDIF630_03110.
4-Hydroxybutyryl-CoA <=> Crotonoyl-CoA. 4-Hydroxybutyryl-CoA <=> Crotonoyl-CoA + H2O (R10782, EC 4.2.1.120). Catalysed by 4-hydroxybutyryl-CoA dehydratase / vinylacetyl-CoA-Delta-isomerase: abfD (CDIF630_02580).
Acetoacetyl-CoA <=> Acetyl-CoA. 2 Acetyl-CoA <=> CoA + Acetoacetyl-CoA (R00238, EC 2.3.1.9). Catalysed by acetyl-CoA C-acetyltransferase: thlA1 (CDIF630_01199), thlA2 (CDIF630_02930), CDIF630_03255.
Acetaldehyde <=> Acetyl-CoA. Acetaldehyde + CoA + NAD+ <=> Acetyl-CoA + NADH + H+ (R00228, EC 1.2.1.10). Catalysed by acetaldehyde dehydrogenase (acetylating): eutE (CDIF630_02121); acetaldehyde dehydrogenase / alcohol dehydrogenase: adhE1 (CDIF630_00462), adhE2 (CDIF630_03250).
2-Oxoglutarate <=> L-Glutamate. L-Glutamate + NADP+ + H2O <=> 2-Oxoglutarate + Ammonia + NADPH + H+ (R00248, EC 1.4.1.13). Catalysed by glutamate synthase (NADPH) small chain: nfnB (CDIF630_01705).
L-Lysine <=> D-Lysine (R00460, EC 5.1.1.10). Catalysed by amino-acid racemase: racX (CDIF630_02249), CDIF630_02489.
Glycine <=> L-Serine. 5,10-Methylenetetrahydrofolate + Glycine + H2O <=> Tetrahydrofolate + L-Serine (R00945, EC 2.1.2.1). Catalysed by glycine hydroxymethyltransferase: glyA1 (CDIF630_02988), glyA2 (CDIF630_03101).
D-Glycerate <=> 2-Phospho-D-glycerate. D-Glycerate + ATP <=> 2-Phospho-D-glycerate + ADP (R08572, EC 2.7.1.165). Catalysed by glycerate 2-kinase: garK (CDIF630_03367).
2-Phospho-D-glycerate <=> Phosphoenolpyruvate. 2-Phospho-D-glycerate <=> Phosphoenolpyruvate + H2O (R00658, EC 4.2.1.11). Catalysed by enolase 1/2/3: eno (CDIF630_03462).
(3S)-3-Hydroxyadipyl-CoA <=> 3-Oxoadipyl-CoA. (3S)-3-Hydroxyadipyl-CoA + NAD+ <=> 3-Oxoadipyl-CoA + NADH + H+ (R06941, EC 1.1.1.157). Catalysed by 3-hydroxybutyryl-CoA dehydrogenase: hbd (CDIF630_01198).
CO2 <=> Formylmethanofuran. Formylmethanofuran + 2 Oxidized ferredoxin + H2O <=> Methanofuran + 2 Reduced ferredoxin + CO2 + 2 H+ (R03015, EC 1.2.7.12). Catalysed by formylmethanofuran dehydrogenase subunit E: CDIF630_00293.
Acetyl-CoA <=> 5-Methyl-5,6,7,8-tetrahydromethanopterin. Acetyl-CoA + 5,6,7,8-Tetrahydromethanopterin <=> CoA + 5-Methyl-5,6,7,8-tetrahydromethanopterin + CO (R09096). Catalysed by acetyl-CoA decarbonylase/synthase, CODH/ACS complex subunit delta: acsD; acetyl-CoA decarbonylase/synthase, CODH/ACS complex subunit gamma: acsC.
L-Aspartate <=> 4-Phospho-L-aspartate. ATP + L-Aspartate <=> ADP + 4-Phospho-L-aspartate (R00480, EC 2.7.2.4). Catalysed by aspartate kinase: dapG (CDIF630_01478), lysC (CDIF630_02276).
4-Phospho-L-aspartate <=> L-Aspartate 4-semialdehyde. L-Aspartate 4-semialdehyde + Orthophosphate + NADP+ <=> 4-Phospho-L-aspartate + NADPH + H+ (R02291, EC 1.2.1.11). Catalysed by aspartate-semialdehyde dehydrogenase: asd (CDIF630_03520).
Ascorbate <=> L-Ascorbate 6-phosphate. Protein N(pi)-phospho-L-histidine + Ascorbate <=> Protein histidine + L-Ascorbate 6-phosphate (R07671, EC 2.7.1.194). Catalysed by ascorbate PTS system EIIB component: CDIF630_02806, CDIF630_03953; ascorbate PTS system EIIC component: CDIF630_02804, CDIF630_03952.
L-Ribulose 5-phosphate <=> D-Xylulose 5-phosphate (R05850, EC 5.1.3.4). Catalysed by L-ribulose-5-phosphate 4-epimerase: CDIF630_00107, araD (CDIF630_02513).
D-Altronate <=> 2-Dehydro-3-deoxy-D-gluconate. D-Altronate <=> 2-Dehydro-3-deoxy-D-gluconate + H2O (R01540, EC 4.2.1.7). Catalysed by altronate dehydratase small subunit: uxaA' (CDIF630_03139), suyA (CDIF630_03288); altronate dehydratase large subunit: uxaA (CDIF630_03140), suyB (CDIF630_03287).
D-Fructose 6-phosphate <=> D-Fructose 1,6-bisphosphate. ATP + D-Fructose 6-phosphate <=> ADP + D-Fructose 1,6-bisphosphate (R00756, EC 2.7.1.11). Catalysed by 6-phosphofructokinase 1: pfkA (CDIF630_03700); ATP-dependent phosphofructokinase / diphosphate-dependent phosphofructokinase: pfp (CDIF630_03394).
Sulfite <=> Hydrogen sulfide. Hydrogen sulfide + 3 NADP+ + 3 H2O <=> Sulfite + 3 NADPH + 3 H+ (R00858, EC 1.8.1.2). Catalysed by anaerobic sulfite reductase subunit C: asrC (CDIF630_02464); anaerobic sulfite reductase subunit A: asrA (CDIF630_02466); anaerobic sulfite reductase subunit B: asrB (CDIF630_02465).
CO <=> Acetyl-CoA. Acetyl-CoA + Tetrahydrosarcinapterin <=> CoA + 5-Methyl-H4SPT + CO (R10219). Catalysed by acetyl-CoA decarbonylase/synthase, CODH/ACS complex subunit delta: acsD; acetyl-CoA decarbonylase/synthase, CODH/ACS complex subunit gamma: acsC.
Nitrite <=> Ammonia. Ammonia + 2 H2O + 6 Oxidized ferredoxin <=> Nitrite + 6 Reduced ferredoxin + 6 H+ (R00790, EC 1.7.7.1). Catalysed by ferredoxin-nitrite reductase: CDIF630_02674.
(Z)-But-2-ene-1,2,3-tricarboxylate <=> (2S,3R)-3-Hydroxybutane-1,2,3-tricarboxylate. (2S,3R)-3-Hydroxybutane-1,2,3-tricarboxylate <=> (Z)-But-2-ene-1,2,3-tricarboxylate + H2O (R04425, EC 4.2.1.99). Catalysed by aconitate hydratase A / 2-methylisocitrate dehydratase: acnB.
Acetaldehyde <=> Acetate. Acetaldehyde + NAD+ + H2O <=> Acetate + NADH + H+ (R00710, EC 1.2.1.3). Catalysed by aldehyde dehydrogenase (NAD+): aldH (CDIF630_02439).
Acetate <=> Acetyl-CoA. ATP + Acetate + CoA <=> ADP + Acetyl-CoA + Orthophosphate (R00229, EC 6.2.1.13). Catalysed by acetate---CoA ligase (ADP-forming): CDIF630_02428.
Propanoyl-CoA <=> Propenoyl-CoA. Propanoyl-CoA + NAD+ <=> Propenoyl-CoA + NADH + H+ (R10161, EC 1.3.1.95). Catalysed by acrylyl-CoA reductase (NADH): acrC (CDIF630_00922).
Succinate <=> Succinyl-CoA. Succinyl-CoA + Acetate <=> Acetyl-CoA + Succinate (R10343, EC 2.8.3.18). Catalysed by succinyl-CoA:acetate CoA-transferase: cat1 (CDIF630_02582).
Pyruvate <=> Phosphoenolpyruvate. ATP + Pyruvate <=> ADP + Phosphoenolpyruvate (R00200, EC 2.7.1.40). Catalysed by pyruvate kinase: pyk (CDIF630_03699).
Phosphonoacetaldehyde <=> Acetaldehyde. Phosphonoacetaldehyde + H2O <=> Acetaldehyde + Orthophosphate (R00747, EC 3.11.1.1). Catalysed by phosphonoacetaldehyde hydrolase: phnXW (CDIF630_03116).
Pyruvate <=> Acetyl-CoA. Pyruvate + CoA + NAD+ <=> Acetyl-CoA + CO2 + NADH + H+ (R00209, EC 1.2.1.104). Catalysed by dihydrolipoyl dehydrogenase: acoL (CDIF630_00101), lpdA (CDIF630_00839); pyruvate dehydrogenase E2 component (dihydrolipoyllysine-residue acetyltransferase): acoC (CDIF630_00100).
Pyruvate <=> Acetyl-CoA. Acetyl-CoA + Formate <=> CoA + Pyruvate (R00212, EC 2.3.1.54). Catalysed by formate C-acetyltransferase: plfB (CDIF630_00877).
(S)-3-Hydroxybutanoyl-CoA <=> Acetoacetyl-CoA. (S)-3-Hydroxybutanoyl-CoA + NADP+ <=> Acetoacetyl-CoA + NADPH + H+ (R01976, EC 1.1.1.157). Catalysed by 3-hydroxybutyryl-CoA dehydrogenase: hbd.
L-Glutamate <=> L-Glutamine. 2 L-Glutamate + NADP+ <=> L-Glutamine + 2-Oxoglutarate + NADPH + H+ (R00114, EC 1.4.1.13). Catalysed by glutamate synthase (NADPH) small chain: nfnB.
L-Glutamate <=> 2-Oxoglutarate. L-Glutamate + NAD+ + H2O <=> 2-Oxoglutarate + Ammonia + NADH + H+ (R00243, EC 1.4.1.2). Catalysed by glutamate dehydrogenase: gluD (CDIF630_00301).
2-Oxoglutarate <=> Succinyl-CoA. 2-Oxoglutarate + CoA + NAD+ <=> Succinyl-CoA + CO2 + NADH + H+ (R08549, EC 1.2.1.105). Catalysed by dihydrolipoyl dehydrogenase: acoL, lpdA.
4-Aminobutanoate <=> Succinate semialdehyde. 4-Aminobutanoate + 2-Oxoglutarate <=> Succinate semialdehyde + L-Glutamate (R01648, EC 2.6.1.19). Catalysed by 4-aminobutyrate aminotransferase: CDIF630_02389.
5-Aminolevulinate <=> Porphobilinogen. 2 5-Aminolevulinate <=> Porphobilinogen + 2 H2O (R00036, EC 4.2.1.24). Catalysed by porphobilinogen synthase: hemB (CDIF630_03727).
Porphobilinogen <=> Hydroxymethylbilane. 4 Porphobilinogen + H2O <=> Hydroxymethylbilane + 4 Ammonia (R00084, EC 2.5.1.61). Catalysed by hydroxymethylbilane synthase: hemC (CDIF630_03729).
Hydroxymethylbilane <=> Uroporphyrinogen III. Hydroxymethylbilane <=> Uroporphyrinogen III + H2O (R03165, EC 4.2.1.75). Catalysed by uroporphyrinogen III methyltransferase / synthase: cobA-hemD (CDIF630_03728).
Uroporphyrinogen III <=> Precorrin 2. 2 S-Adenosyl-L-methionine + Uroporphyrinogen III <=> 2 S-Adenosyl-L-homocysteine + Precorrin 2 (R03194, EC 2.1.1.107). Catalysed by uroporphyrinogen III methyltransferase / synthase: cobA-hemD.
Isocitrate <=> 2-Oxoglutarate. Isocitrate + NAD+ <=> 2-Oxoglutarate + CO2 + NADH + H+ (R00709, EC 1.1.1.41). Catalysed by isocitrate dehydrogenase (NAD+): icd (CDIF630_00953).
3-Phospho-D-glycerate <=> 3-Phosphonooxypyruvate. 3-Phospho-D-glycerate + NAD+ <=> 3-Phosphonooxypyruvate + NADH + H+ (R01513, EC 1.1.1.95). Catalysed by D-3-phosphoglycerate dehydrogenase / 2-oxoglutarate reductase: hpr (CDIF630_01131).
D-Glyceraldehyde 3-phosphate <=> 3-Phospho-D-glycerate. D-Glyceraldehyde 3-phosphate + NADP+ + H2O <=> 3-Phospho-D-glycerate + NADPH + H+ (R01058, EC 1.2.1.9). Catalysed by glyceraldehyde-3-phosphate dehydrogenase (NADP+): gapN (CDIF630_00693).
Glycerone phosphate <=> Methylglyoxal. Glycerone phosphate <=> Methylglyoxal + Orthophosphate (R01016, EC 4.2.3.3). Catalysed by methylglyoxal synthase: mgsA (CDIF630_01300).
D-Fructose 6-phosphate <=> D-Fructose 1,6-bisphosphate. Diphosphate + D-Fructose 6-phosphate <=> Orthophosphate + D-Fructose 1,6-bisphosphate (R00764, EC 2.7.1.90). Catalysed by ATP-dependent phosphofructokinase / diphosphate-dependent phosphofructokinase: pfp.
D-Ribose 5-phosphate <=> 5-Phospho-alpha-D-ribose 1-diphosphate. ATP + D-Ribose 5-phosphate <=> AMP + 5-Phospho-alpha-D-ribose 1-diphosphate (R01049, EC 2.7.6.1). Catalysed by ribose-phosphate pyrophosphokinase: prs (CDIF630_03828).
L-Serine <=> O-Acetyl-L-serine. L-Serine + Acetyl-CoA <=> O-Acetyl-L-serine + CoA (R00586, EC 2.3.1.30). Catalysed by serine O-acetyltransferase: cysE (CDIF630_01768).
Hydrogen sulfide + O-Acetyl-L-serine <=> Acetate + L-Cysteine. O-Acetyl-L-serine + Hydrogen sulfide <=> L-Cysteine + Acetate (R00897, EC 2.5.1.47). Catalysed by cysteine synthase: cysK (CDIF630_01767), cysM (CDIF630_01849).
L-Serine <=> 5,10-Methylenetetrahydromethanopterin. L-Serine + 5,6,7,8-Tetrahydromethanopterin <=> 5,10-Methylenetetrahydromethanopterin + Glycine + H2O (R09099, EC 2.1.2.1). Catalysed by glycine hydroxymethyltransferase: glyA1, glyA2.
2-Phospho-D-glycerate <=> 3-Phospho-D-glycerate (R01518, EC 5.4.2.12). Catalysed by 2,3-bisphosphoglycerate-independent phosphoglycerate mutase: gpmI (CDIF630_03463).
alpha-D-Glucose 6-phosphate <=> beta-D-Fructose 6-phosphate (R02740, EC 5.3.1.9). Catalysed by glucose-6-phosphate isomerase: pgi.
Formylmethanofuran <=> Formate. Formylmethanofuran + H2O <=> Formate + Methanofuran (R08060, EC 1.2.7.12). Catalysed by formylmethanofuran dehydrogenase subunit E: CDIF630_00293.
Methylamine <=> N-Methyl-L-glutamate. Methylamine + L-Glutamate <=> Ammonia + N-Methyl-L-glutamate (R01586, EC 2.1.1.21). Catalysed by methylamine---glutamate N-methyltransferase subunit C: CDIF630_00947.
L-Aspartate 4-semialdehyde <=> (2S,4S)-4-Hydroxy-2,3,4,5-tetrahydrodipicolinate. L-Aspartate 4-semialdehyde + Pyruvate <=> (2S,4S)-4-Hydroxy-2,3,4,5-tetrahydrodipicolinate + H2O (R10147, EC 4.3.3.7). Catalysed by 4-hydroxy-tetrahydrodipicolinate synthase: dapA2 (CDIF630_03518), dapA3 (CDIF630_03521), dapA4 (CDIF630_03950).
Ammonia <=> L-Glutamine. ATP + L-Glutamate + Ammonia <=> ADP + Orthophosphate + L-Glutamine (R00253, EC 6.3.1.2). Catalysed by glutamine synthetase: glnA (CDIF630_01499).
Allantoate <=> (S)-Ureidoglycine. Allantoate + H2O <=> (S)-Ureidoglycine + Ammonia + CO2 (R02423, EC 3.5.3.9). Catalysed by allantoate deiminase: CDIF630_02248.
Hydrogen sulfide <=> Sulfite. Sulfite + 3 NADH + 3 H+ <=> Hydrogen sulfide + 3 NAD+ + 3 H2O (R10146). Catalysed by anaerobic sulfite reductase subunit C: asrC; anaerobic sulfite reductase subunit A: asrA; anaerobic sulfite reductase subunit B: asrB.
Thiosulfate <=> Sulfite. Thiosulfate + Cyanide ion <=> Sulfite + Thiocyanate (R01931, EC 2.8.1.1). Catalysed by thiosulfate/3-mercaptopyruvate sulfurtransferase: sseA1 (CDIF630_01703).
D-Glucose 1-phosphate <=> UDP-glucose. UTP + D-Glucose 1-phosphate <=> Diphosphate + UDP-glucose (R00289, EC 2.7.7.9). Catalysed by UTP--glucose-1-phosphate uridylyltransferase: gtaB1 (CDIF630_02972), gtaB2 (CDIF630_03801).
UDP-glucose <=> UDP-glucuronate. UDP-glucose + H2O + 2 NAD+ <=> UDP-glucuronate + 2 NADH + 2 H+ (R00286, EC 1.1.1.22). Catalysed by UDPglucose 6-dehydrogenase: rkpK (CDIF630_03034).
O-Phospho-L-serine <=> L-Serine. O-Phospho-L-serine + H2O <=> L-Serine + Orthophosphate (R00582, EC 3.1.3.3). Catalysed by phosphoserine phosphatase: CDIF630_00363; phosphoserine phosphatase: CDIF630_02014.
(R)-Lactate <=> Pyruvate. (R)-Lactate + NAD+ <=> Pyruvate + NADH + H+ (R00704, EC 1.1.1.28). Catalysed by D-lactate dehydrogenase: ldhA (CDIF630_00522).
Ethanol <=> Acetaldehyde. Ethanol + NAD+ <=> Acetaldehyde + NADH + H+ (R00754, EC 1.1.1.1). Catalysed by acetaldehyde dehydrogenase / alcohol dehydrogenase: adhE1, adhE2.
D-Fructose 1-phosphate <=> Glycerone phosphate. D-Fructose 1-phosphate <=> Glycerone phosphate + D-Glyceraldehyde (R02568, EC 4.1.2.13). Catalysed by fructose-bisphosphate aldolase, class II: fba, gatY2.
beta-D-Glucose <=> beta-D-Glucose 6-phosphate. ATP + beta-D-Glucose <=> ADP + beta-D-Glucose 6-phosphate (R01600, EC 2.7.1.2). Catalysed by glucokinase: glcK (CDIF630_02705).
alpha-D-Glucose <=> alpha-D-Glucose 6-phosphate. ATP + alpha-D-Glucose <=> ADP + alpha-D-Glucose 6-phosphate (R01786, EC 2.7.1.2). Catalysed by glucokinase: glcK.
D-Glucose 1-phosphate <=> alpha-D-Glucose 6-phosphate (R00959, EC 5.4.2.2). Catalysed by phosphoglucomutase: pgcA1 (CDIF630_01746), pgcA2 (CDIF630_03043).
Butanal <=> Butanoyl-CoA. Butanal + CoA + NAD+ <=> Butanoyl-CoA + NADH + H+ (R01172, EC 1.2.1.10). Catalysed by acetaldehyde dehydrogenase (acetylating): eutE; acetaldehyde dehydrogenase / alcohol dehydrogenase: adhE1, adhE2.
Butanoyl-CoA <=> Crotonoyl-CoA. Butanoyl-CoA + FAD <=> FADH2 + Crotonoyl-CoA (R01175, EC 1.3.8.1). Catalysed by butyryl-CoA dehydrogenase: bcd (CDIF630_01194).
L-Homoserine <=> O-Phospho-L-homoserine. ATP + L-Homoserine <=> ADP + O-Phospho-L-homoserine (R01771, EC 2.7.1.39). Catalysed by homoserine kinase: thrB (CDIF630_02348).
O-Phospho-L-homoserine <=> L-Threonine. O-Phospho-L-homoserine + H2O <=> L-Threonine + Orthophosphate (R01466, EC 4.2.3.1). Catalysed by threonine synthase: thrC (CDIF630_02347).
L-Threonine <=> Glycine. L-Threonine <=> Glycine + Acetaldehyde (R00751, EC 4.1.2.48). Catalysed by threonine aldolase: ltaE (CDIF630_02845).
L-Homoserine <=> L-Aspartate 4-semialdehyde. L-Homoserine + NAD+ <=> L-Aspartate 4-semialdehyde + NADH + H+ (R01773, EC 1.1.1.3). Catalysed by homoserine dehydrogenase: hom1 (CDIF630_01314), hom2 (CDIF630_01751).
L-Homoserine <=> L-Aspartate 4-semialdehyde. L-Homoserine + NADP+ <=> L-Aspartate 4-semialdehyde + NADPH + H+ (R01775, EC 1.1.1.3). Catalysed by homoserine dehydrogenase: hom1, hom2.
L-Homoserine <=> O-Succinyl-L-homoserine. Succinyl-CoA + L-Homoserine <=> CoA + O-Succinyl-L-homoserine (R01777, EC 2.3.1.46). Catalysed by homoserine O-succinyltransferase/O-acetyltransferase: metA (CDIF630_02028).
(S)-Lactate <=> Pyruvate. (S)-Lactate + NAD+ <=> Pyruvate + NADH + H+ (R00703, EC 1.1.1.27). Catalysed by L-lactate dehydrogenase: ldh (CDIF630_02396).
N-Succinyl-LL-2,6-diaminoheptanedioate <=> LL-2,6-Diaminoheptanedioate. N-Succinyl-LL-2,6-diaminoheptanedioate + H2O <=> Succinate + LL-2,6-Diaminoheptanedioate (R02734, EC 3.5.1.18). Catalysed by succinyl-diaminopimelate desuccinylase: CDIF630_00257, CDIF630_00415, CDIF630_02177.
LL-2,6-Diaminoheptanedioate <=> meso-2,6-Diaminoheptanedioate (R02735, EC 5.1.1.7). Catalysed by diaminopimelate epimerase: dapF (CDIF630_02844).
meso-2,6-Diaminoheptanedioate <=> L-Lysine. meso-2,6-Diaminoheptanedioate <=> L-Lysine + CO2 (R00451, EC 4.1.1.20). Catalysed by diaminopimelate decarboxylase: CDIF630_02007, lysA (CDIF630_02275).
L-Fuculose 1-phosphate <=> (S)-Lactaldehyde + Glycerone phosphate. L-Fuculose 1-phosphate <=> Glycerone phosphate + (S)-Lactaldehyde (R02262, EC 4.1.2.17). Catalysed by L-fuculose-phosphate aldolase: CDIF630_02512.
D-Fructose <=> D-Fructose 1-phosphate. Protein N(pi)-phospho-L-histidine + D-Fructose <=> Protein histidine + D-Fructose 1-phosphate (R03232, EC 2.7.1.202). Catalysed by fructose PTS system EIIA component: CDIF630_00328, CDIF630_02735, CDIF630_02819, CDIF630_03300, CDIF630_03417; fructose PTS system EIIB component: CDIF630_02820, CDIF630_03299; fructose PTS system EIIBC or EIIC component: fruABC (CDIF630_02503), CDIF630_02821, CDIF630_03298, CDIF630_03419.
D-Allose 6-phosphate <=> D-Allulose 6-phosphate (R09030, EC 5.3.1.6). Catalysed by ribose 5-phosphate isomerase B: rpiB1, rpiB2.
3-Hydroxy-3-(4-methylpent-3-en-1-yl)glutaryl-CoA <=> 7-Methyl-3-oxo-6-octenoyl-CoA. 3-Hydroxy-3-(4-methylpent-3-en-1-yl)glutaryl-CoA <=> 7-Methyl-3-oxo-6-octenoyl-CoA + Acetate (R08090, EC 4.1.3.4). Catalysed by hydroxymethylglutaryl-CoA lyase: CDIF630_00916.
2-Aminoethylphosphonate <=> Phosphonoacetaldehyde. 2-Aminoethylphosphonate + Pyruvate <=> Phosphonoacetaldehyde + L-Alanine (R04152, EC 2.6.1.37). Catalysed by 2-aminoethylphosphonate-pyruvate transaminase: CDIF630_00856, phnXW.
2,3,4,5-Tetrahydrodipicolinate <=> (2S,4S)-4-Hydroxy-2,3,4,5-tetrahydrodipicolinate. 2,3,4,5-Tetrahydrodipicolinate + NAD+ + H2O <=> (2S,4S)-4-Hydroxy-2,3,4,5-tetrahydrodipicolinate + NADH + H+ (R04198, EC 1.17.1.8). Catalysed by 4-hydroxy-tetrahydrodipicolinate reductase: dapB1 (CDIF630_03522), dapB2 (CDIF630_03525).
2,3,4,5-Tetrahydrodipicolinate <=> (2S,4S)-4-Hydroxy-2,3,4,5-tetrahydrodipicolinate. 2,3,4,5-Tetrahydrodipicolinate + NADP+ + H2O <=> (2S,4S)-4-Hydroxy-2,3,4,5-tetrahydrodipicolinate + NADPH + H+ (R04199, EC 1.17.1.8). Catalysed by 4-hydroxy-tetrahydrodipicolinate reductase: dapB1, dapB2.
2,3,4,5-Tetrahydrodipicolinate <=> N-Succinyl-2-L-amino-6-oxoheptanedioate. Succinyl-CoA + 2,3,4,5-Tetrahydrodipicolinate + H2O <=> CoA + N-Succinyl-2-L-amino-6-oxoheptanedioate (R04365, EC 2.3.1.117). Catalysed by 2,3,4,5-tetrahydropyridine-2,6-dicarboxylate N-succinyltransferase: dapH (CDIF630_03523).
N-Succinyl-LL-2,6-diaminoheptanedioate <=> N-Succinyl-2-L-amino-6-oxoheptanedioate. N-Succinyl-LL-2,6-diaminoheptanedioate + 2-Oxoglutarate <=> N-Succinyl-2-L-amino-6-oxoheptanedioate + L-Glutamate (R04475, EC 2.6.1.17). Catalysed by acetylornithine/N-succinyldiaminopimelate aminotransferase: argD (CDIF630_02252).
Chloroacetaldehyde <=> Chloroacetic acid. Chloroacetaldehyde + NAD+ + H2O <=> Chloroacetic acid + NADH + H+ (R05286, EC 1.2.1.3). Catalysed by aldehyde dehydrogenase (NAD+): aldH.
Chloroacetic acid <=> Glycolate. Chloroacetic acid + H2O <=> Glycolate + Hydrochloric acid (R05287, EC 3.8.1.2). Catalysed by 2-haloacid dehalogenase: yjjG (CDIF630_01926).
trans-3-Chloro-2-propene-1-ol <=> trans-3-Chloroallyl aldehyde. trans-3-Chloro-2-propene-1-ol + NAD+ <=> trans-3-Chloroallyl aldehyde + NADH + H+ (R05233, EC 1.1.1.1). Catalysed by acetaldehyde dehydrogenase / alcohol dehydrogenase: adhE1, adhE2.
trans-3-Chloroallyl aldehyde <=> trans-3-Chloroacrylic acid. trans-3-Chloroallyl aldehyde + H2O <=> trans-3-Chloroacrylic acid + 2 H+ (R05237, EC 1.2.1.3). Catalysed by aldehyde dehydrogenase (NAD+): aldH.
cis-3-Chloro-2-propene-1-ol <=> cis-3-Chloroallyl aldehyde. cis-3-Chloro-2-propene-1-ol + NAD+ <=> cis-3-Chloroallyl aldehyde + NADH + H+ (R05234, EC 1.1.1.1). Catalysed by acetaldehyde dehydrogenase / alcohol dehydrogenase: adhE1, adhE2.
cis-3-Chloroallyl aldehyde <=> cis-3-Chloroacrylic acid. cis-3-Chloroallyl aldehyde + H2O <=> cis-3-Chloroacrylic acid + 2 H+ (R05238, EC 1.2.1.3). Catalysed by aldehyde dehydrogenase (NAD+): aldH.
1-Hydroxymethylnaphthalene <=> 1-Naphthaldehyde. 1-Hydroxymethylnaphthalene + NAD+ <=> 1-Naphthaldehyde + NADH + H+ (R06917, EC 1.1.1.1). Catalysed by acetaldehyde dehydrogenase / alcohol dehydrogenase: adhE1, adhE2.
(2-Naphthyl)methanol <=> 2-Naphthaldehyde. (2-Naphthyl)methanol + NAD+ <=> 2-Naphthaldehyde + NADH + H+ (R06927, EC 1.1.1.1). Catalysed by acetaldehyde dehydrogenase / alcohol dehydrogenase: adhE1, adhE2.
Phenylacetonitrile <=> Phenylacetic acid. Phenylacetonitrile + 2 H2O <=> Phenylacetic acid + Ammonia (R07855, EC 3.5.5.1). Catalysed by nitrilase: nit (CDIF630_03109).
3-Hydroxy-5-oxohexanoate <=> 3-Hydroxy-5-oxohexanoyl-CoA. 3-Hydroxy-5-oxohexanoate + Acetyl-CoA <=> 3-Hydroxy-5-oxohexanoyl-CoA + Acetate (R07832, EC 2.8.3.8). Catalysed by acetate CoA/acetoacetate CoA-transferase alpha subunit: ctfA (CDIF630_02931); acetate CoA/acetoacetate CoA-transferase beta subunit: ctfB (CDIF630_02932).
Benzonitrile <=> Benzoate. Benzonitrile + 2 H2O <=> Benzoate + Ammonia (R05591, EC 3.5.5.1). Catalysed by nitrilase: nit.
2,4-Diamino-6-nitrotoluene <=> 2,4-Diamino-6-hydroxylaminotoluene (R08034, EC 1.2.7.4). Catalysed by anaerobic carbon-monoxide dehydrogenase iron sulfur subunit: CDIF630_00297; anaerobic carbon-monoxide dehydrogenase catalytic subunit: CDIF630_00296, cooS.
scyllo-Inositol <=> 2,4,6/3,5-Pentahydroxycyclohexanone. scyllo-Inositol + NADP+ <=> 2,4,6/3,5-Pentahydroxycyclohexanone + NADPH + H+ (R09954, EC 1.1.1.-). Catalysed by scyllo-inositol 2-dehydrogenase (NADP+): CDIF630_03123.
2-Amino-2-deoxy-D-gluconate <=> D-Glucosaminate-6-phosphate. 2-Amino-2-deoxy-D-gluconate + Protein N(pi)-phospho-L-histidine <=> D-Glucosaminate-6-phosphate + Protein histidine (R10407, EC 2.7.1.203). Catalysed by D-glucosaminate PTS system EIIA component: CDIF630_00410; D-glucosaminate PTS system EIIB component: CDIF630_00411, CDIF630_00621; D-glucosaminate PTS system EIIC component: CDIF630_00412; D-glucosaminate PTS system EIID component: CDIF630_00413.

## Modules complete in this genome
Reductive acetyl-CoA pathway (Wood-Ljungdahl pathway) (M00377)
Pentose phosphate pathway, non-oxidative phase, fructose-6P => ribose-5P (M00007)
Phosphate acetyltransferase-acetate kinase pathway, acetyl-CoA => acetate (M00579)
